Glycolysis / Gluconeogenesis in Hoylesella marshii DSM 16973 = JCM 13450
Subsystem of 862515.4 (emmamglass/ProbioticsAndWomensHealth), a genome-scale metabolic model of Hoylesella marshii DSM 16973 = JCM 13450. It holds 26 reactions and 27 genes.
The model file names no subsystems; reactions are grouped by the subsystem or pathway that their identifiers have in BiGG, VMH, KEGG or MetaCyc, so a group may be only a fragment of its pathway.
The model names genes by KEGG entries, such as bdo:EL88_01140. These are probably homologs, not this organism's own genes.

1. Alpha-D-Glucose-1-Phosphate Phosphohydrolase, EC 3.1.3.10
   H2O + Glucose-1-phosphate => ALPHA-D-GLUCOSE + Phosphate  (cytosol)
   Genes: bdo:EL88_01140

2. Protein-N(pai)-phosphohistidine:sugar N(pai)-phosphotransferase, EC 2.7.1.69
   Protein N-pros-phosphohistidine + ALPHA-D-GLUCOSE <=> Protein histidine + 6-O-phosphonato-alpha-D-glucopyranose  (cytosol)
   Genes: rpy:Y013_08670

3. Protein-N(pai)-phosphohistidine:sugar N(pai)-phosphotransferase, EC 2.7.1.69
   Salicin + Protein N-pros-phosphohistidine <=> Salicin-6P + Protein histidine  (cytosol)
   Genes: rpy:Y013_08670

4. Protein-N(pai)-phosphohistidine:sugar N(pai)-phosphotransferase, EC 2.7.1.69
   Ursin + Protein N-pros-phosphohistidine <=> Arbutin-6P + Protein histidine  (cytosol)
   Genes: rpy:Y013_08670

5. RXN-6182, EC 5.3.1.9
   6-O-phosphonato-alpha-D-glucopyranose <=> 6-O-phosphonato-beta-D-fructofuranose  (cytosol)
   Genes: pro:HMPREF0669_00130

6. 6-phosphofructokinase, EC 2.7.1.11
   ATP + 6-O-phosphonato-beta-D-fructofuranose <=> ADP + H+ + 1,6-di-O-phosphonato-beta-D-fructofuranose  (cytosol)
   Genes: peo:AS203_05040

7. D-fructose 1,6-diphosphatase, EC 3.1.3.11
   H2O + 1,6-di-O-phosphonato-beta-D-fructofuranose <=> Phosphate + 6-O-phosphonato-beta-D-fructofuranose  (cytosol)
   Genes: poc:NCTC13071_01588

8. 1,6-Diphosphofructose aldolase, EC 4.1.2.13
   1,6-di-O-phosphonato-beta-D-fructofuranose <=> Glycerone-phosphate + Glyceraldehyde3-phosphate  (cytosol)
   Genes: peo:AS203_01630

9. Triosephosphate Isomerase, EC 5.3.1.1
   Glyceraldehyde3-phosphate <=> Glycerone-phosphate  (cytosol)
   Genes: peo:AS203_08950 or pru:PRU_1860

10. 3-phosphoglyceraldehyde dehydrogenase, EC 1.2.1.12, 1.2.1.59
   Glyceraldehyde3-phosphate + NAD + Phosphate <=> 1,3-Bisphospho-D-glycerate + NADH + H+  (cytosol)
   Genes: pro:HMPREF0669_00383

11. 3-PGK, EC 2.7.2.3
   ATP + 3-Phosphoglycerate <=> ADP + 1,3-Bisphospho-D-glycerate  (cytosol)
   Genes: peo:AS203_08660

12. ATP:alpha-D-glucose 6-phosphotransferase, EC 2.7.1.1, 2.7.1.2
   ATP + ALPHA-D-GLUCOSE <=> ADP + H+ + 6-O-phosphonato-alpha-D-glucopyranose  (cytosol)
   Genes: pdt:Prede_2046

13. 2-Phospho-D-glycerate 2,3-phosphomutase, EC 5.4.2.1, 5.4.2.11, 5.4.2.12
   3-Phosphoglycerate <=> 2-Phospho-D-glycerate  (cytosol)
   Genes: peo:AS203_11315 or pdt:Prede_0342

14. 14-3-2-protein, EC 4.2.1.11
   2-Phospho-D-glycerate <=> H2O + Phosphoenolpyruvate  (cytosol)
   Genes: pfus:ADJ77_02610

15. ATP:pyruvate 2-O-phosphotransferase, EC 2.7.1.40
   ADP + Phosphoenolpyruvate + H+ <=> ATP + Pyruvate  (cytosol)
   Genes: pdn:HMPREF9137_0096

16. pyruvate synthase, EC 1.2.7.-, 1.2.7.1
   CoA + Pyruvate + 2 Oxidizedferredoxin <=> Acetyl-CoA + CO2 + H+ + 2 Reducedferredoxin  (cytosol)
   Genes: pmz:HMPREF0659_A5965 or peo:AS203_00300 or peo:AS203_00305 or peo:AS203_04280 or pje:CRM71_05370

17. ATP:oxaloacetate carboxy-lyase (transphosphorylating), EC 4.1.1.49
   ATP + Oxaloacetate <=> ADP + CO2 + Phosphoenolpyruvate  (cytosol)
   Genes: pdt:Prede_1281

18. Aldose 1-epimerase, EC 5.1.3.3
   D-Glucose <=> beta-D-Glucose  (cytosol)
   Genes: peo:AS203_09170

19. Glucokinase, EC 2.7.1.1, 2.7.1.2
   ATP + beta-D-Glucose <=> ADP + H+ + beta-D-Glucose 6-phosphate  (cytosol)
   Genes: pdt:Prede_2046

20. Glucose-6-Phosphate Isomerase, EC 5.1.3.15, 5.3.1.9
   D-glucose-6-phosphate <=> beta-D-Glucose 6-phosphate  (cytosol)
   Genes: pro:HMPREF0669_00130

21. Glucose-6-Phosphate Isomerase, EC 5.3.1.9
   beta-D-Glucose 6-phosphate <=> D-fructose-6-phosphate  (cytosol)
   Genes: pro:HMPREF0669_00130

22. Enzyme N6-(Dihydrolipoyl)Lysine:Nad+ Oxidoreductase; Dihydrolipoyl Dehydrogenase, EC 1.8.1.4
   Dihydrolipoamide-E + NAD <=> Enzyme N6-(lipoyl)lysine + NADH + H+  (cytosol)
   Genes: peo:AS203_07195

23. Phosphoglucomutase, EC 5.4.2.2, 5.4.2.5
   Glucose-1-phosphate <=> D-glucose-6-phosphate  (cytosol)
   Genes: salx:SALLE_v1c03860 or peo:AS203_07845

24. Pyruvate Decarboxylase, Putative, EC 4.1.1.1
   2-Hydroxyethyl-ThPP <=> TPP + Acetaldehyde  (cytosol)

25. Acetaldehyde:NADP+ oxidoreductase, EC 1.2.1.3, 1.2.1.4, 1.2.1.5
   H2O + NADP + Acetaldehyde <=> NADPH + Acetate + 2 H+  (cytosol)

26. Acetyl-Coa Synthetase, EC 6.2.1.1
   ATP + CoA + Acetate => PPi + AMP + Acetyl-CoA + H+  (cytosol)
   Genes: rch:RUM_09930 or peo:AS203_10870